Cardiolipin Biosynthesis CL(18:2(9Z,12Z)/18:0/18:2(9Z,12Z)/22:6(4Z,7Z,10Z,13Z,16Z,19Z)) (SMP0079518, PW080534)

Organism: Bos taurus
Category: Metabolic

Description:
Cardiolipin (CL) is an important component of the inner mitochondrial membrane where it constitutes about 20% of the total lipid composition. It is essential for the optimal function of numerous enzymes that are involved in mitochondrial energy metabolism. (Wikipedia) Cardiolipin biosynthesis occurs mainly in the mitochondria, but there also exists an alternative synthesis route for CDP-diacylglycerol that takes place in the endoplasmic reticulum. This second route may supplement this pathway. All membrane-localized enzymes are coloured dark green in the image. First, dihydroxyacetone phosphate (or glycerone phosphate) from glycolysis is used by the cytosolic enzyme glycerol-3-phosphate dehydrogenase [NAD(+)] to synthesize sn-glycerol 3-phosphate. Second, the mitochondrial outer membrane enzyme glycerol-3-phosphate acyltransferase esterifies an acyl-group to the sn-1 position of sn-glycerol 3-phosphate to form 1-acyl-sn-glycerol 3-phosphate (lysophosphatidic acid or LPA). Third, the enzyme 1-acyl-sn-glycerol-3-phosphate acyltransferase converts LPA into phosphatidic acid (PA or 1,2-diacyl-sn-glycerol 3-phosphate) by esterifying an acyl-group to the sn-2 position of the glycerol backbone. PA is then transferred to the inner mitochondrial membrane to continue cardiolipin synthesis. Fourth, magnesium-dependent phosphatidate cytidylyltransferase catalyzes the conversion of PA into CDP-diacylglycerol. Fifth, CDP-diacylglycerol--glycerol-3-phosphate 3-phosphatidyltransferase synthesizes phosphatidylglycerophosphate (PGP). Sixth, phosphatidylglycerophosphatase and protein-tyrosine phosphatase dephosphorylates PGP to form phosphatidylglycerol (PG). Last, cardiolipin synthase catalyzes the synthesis of cardiolipin by transferring a phosphatidyl group from a second CDP-diacylglycerol to PG. It requires a divalent metal cation cofactor.

Proteins:
Glycerol-3-phosphate dehydrogenase [NAD(+)], cytoplasmic (GPD1, Q5EA88); Phosphatidate cytidylyltransferase 2 (CDS2, A0JNC1); Dihydroxyacetone phosphate acyltransferase (GNPAT, A4IF87); CDP-diacylglycerol--glycerol-3-phosphate 3-phosphatidyltransferase, mitochondrial (PGS1, Q2KJ28); CRLS1 protein (CRLS1, A5PJS7); Protein tyrosine phosphatase, mitochondrial 1 (PTPMT1, Q2NKZ7); 1-acyl-sn-glycerol-3-phosphate acyltransferase delta (AGPAT4, Q5E9R2)

Metabolites:
CDP-DG(18:2(9Z,12Z)/18:0); CDP-DG(18:2(9Z,12Z)/22:6(4Z,7Z,10Z,13Z,16Z,19Z)); CL(18:2(9Z,12Z)/18:0/18:2(9Z,12Z)/22:6(4Z,7Z,10Z,13Z,16Z,19Z)); Coenzyme A; Cytidine monophosphate; Cytidine triphosphate; Dihydroxyacetone phosphate; Glycerol 3-phosphate; Hydrogen Ion; LPA(18:2(9Z,12Z)/0:0); Linoleoyl-CoA; NAD; NADH; PA(18:2(9Z,12Z)/18:0); PG(18:2(9Z,12Z)/18:0); PGP(18:2(9Z,12Z)/18:0); Phosphate; Pyrophosphate; Stearoyl-CoA; Water

Reactions and transport:
1. NADH + Dihydroxyacetone phosphate + Hydrogen Ion => NAD + Glycerol 3-phosphate; catalysed by Glycerol-3-phosphate dehydrogenase [NAD(+)], cytoplasmic (GPD1)
2. Linoleoyl-CoA + Glycerol 3-phosphate => Coenzyme A + LPA(18:2(9Z,12Z)/0:0); catalysed by Dihydroxyacetone phosphate acyltransferase (GNPAT)
3. Stearoyl-CoA + LPA(18:2(9Z,12Z)/0:0) => Coenzyme A + PA(18:2(9Z,12Z)/18:0); catalysed by 1-acyl-sn-glycerol-3-phosphate acyltransferase delta (AGPAT4)
4. Transport: PA(18:2(9Z,12Z)/18:0) [Mitochondrial Outer Membrane] => PA(18:2(9Z,12Z)/18:0) [Mitochondrial Inner Membrane]
5. Cytidine triphosphate + PA(18:2(9Z,12Z)/18:0) => CDP-DG(18:2(9Z,12Z)/18:0) + Pyrophosphate; catalysed by Phosphatidate cytidylyltransferase 2 (CDS2); EC 2.7.7.41
6. CDP-DG(18:2(9Z,12Z)/18:0) + Glycerol 3-phosphate => Cytidine monophosphate + PGP(18:2(9Z,12Z)/18:0); catalysed by CDP-diacylglycerol--glycerol-3-phosphate 3-phosphatidyltransferase, mitochondrial (PGS1); EC 2.7.8.5
7. Water + PGP(18:2(9Z,12Z)/18:0) => PG(18:2(9Z,12Z)/18:0) + Phosphate; catalysed by Protein tyrosine phosphatase, mitochondrial 1 (PTPMT1)
8. PG(18:2(9Z,12Z)/18:0) + CDP-DG(18:2(9Z,12Z)/22:6(4Z,7Z,10Z,13Z,16Z,19Z)) => Cytidine monophosphate + CL(18:2(9Z,12Z)/18:0/18:2(9Z,12Z)/22:6(4Z,7Z,10Z,13Z,16Z,19Z)); catalysed by CRLS1 protein (CRLS1)

Linked pathways:
Glycolysis via Dihydroxyacetone phosphate